# Cardiolipin Biosynthesis CL(13:0/i-14:0/i-16:0/a-25:0) (SMP0272050)

Organism: Mus musculus
Category: Metabolite Pathway / Metabolic

## Description
Cardiolipin (CL) is an important component of the inner mitochondrial membrane where it constitutes about 20% of the total lipid composition. It is essential for the optimal function of numerous enzymes that are involved in mitochondrial energy metabolism (Wikipedia). Cardiolipin biosynthesis occurs mainly in the mitochondria, but there also exists an alternative synthesis route for CDP-diacylglycerol that takes place in the endoplasmic reticulum. This second route may supplement this pathway. All membrane-localized enzymes are coloured dark green in the image. First, dihydroxyacetone phosphate (or glycerone phosphate) from glycolysis is used by the cytosolic enzyme glycerol-3-phosphate dehydrogenase [NAD(+)] to synthesize sn-glycerol 3-phosphate. Second, the mitochondrial outer membrane enzyme glycerol-3-phosphate acyltransferase esterifies an acyl-group to the sn-1 position of sn-glycerol 3-phosphate to form 1-acyl-sn-glycerol 3-phosphate (lysophosphatidic acid or LPA). Third, the enzyme 1-acyl-sn-glycerol-3-phosphate acyltransferase converts LPA into phosphatidic acid (PA or 1,2-diacyl-sn-glycerol 3-phosphate) by esterifying an acyl-group to the sn-2 position of the glycerol backbone. PA is then transferred to the inner mitochondrial membrane to continue cardiolipin synthesis. Fourth, magnesium-dependent phosphatidate cytidylyltransferase catalyzes the conversion of PA into CDP-diacylglycerol. Fifth, CDP-diacylglycerol--glycerol-3-phosphate 3-phosphatidyltransferase synthesizes phosphatidylglycerophosphate (PGP). Sixth, phosphatidylglycerophosphatase and protein-tyrosine phosphatase dephosphorylates PGP to form phosphatidylglycerol (PG). Last, cardiolipin synthase catalyzes the synthesis of cardiolipin by transferring a phosphatidyl group from a second CDP-diacylglycerol to PG. It requires a divalent metal cation cofactor.

## References
PMID 3027100, PMID 3755721, PMID 3015943, PMID 1721057, PMID 16682971, PMID 16141072